One subsystem of AGORA2 Helicobacter pylori GAM114Ai, a genome-scale metabolic model of Helicobacter pylori GAM114Ai, version 2.01: 25 reactions and 20 genes.
Reactions are grouped by the subsystem they have in other AGORA2 strains.

1. 4-amino-4-deoxychorismate synthase, EC 2.6.1.85
   chorismate + L-glutamine → 4-amino-4-deoxychorismate + L-glutamate  (cytoplasm)
   Genes: 1159024.3.1097_21.peg or 1159024.3.774_22.peg

2. 4-aminobenzoate synthase, EC 4.1.3.38
   4-amino-4-deoxychorismate → 4-Aminobenzoate + proton + Pyruvate  (cytoplasm)
   Genes: 1159024.3.774_22.peg

3. dihydropteroate synthase, EC 2.5.1.15
   2-Amino-4-hydroxy-6-hydroxymethyl-7,8-dihydropteridine + 4-Aminobenzoate → Dihydropteroate + Water  (cytoplasm)
   Genes: WP_001930702.1 or HMPREF1396_RS04220 or WP_001931163.1

4. dihydrofolate synthase, EC 6.3.2.12
   ATP + Dihydropteroate + L-glutamate → ADP + 7,8-Dihydrofolate + proton + hydrogenphosphate  (cytoplasm)
   Genes: 1159024.3.1418_11_19.peg

5. dihydrofolate reductase, EC 1.5.1.3
   7,8-Dihydrofolate + Nicotinamide adenine dinucleotide phosphate ⇌ Folate + Nicotinamide adenine dinucleotide phosphate - reduced  (cytoplasm)
   Genes: HMPREF1396_RS04220

6. Dihydrofolate Reductase, EC 1.5.1.3
   7,8-Dihydrofolate + proton + Nicotinamide adenine dinucleotide phosphate - reduced ⇌ Nicotinamide adenine dinucleotide phosphate + 5,6,7,8-Tetrahydrofolate  (cytoplasm)
   Genes: 1159024.3.1169_13.peg

7. 5-Formyltetrahydrofolate:L-glutamate N-formiminotransferase
   5-formyltetrahydrofolate(2-) + L-glutamate ⇌ proton + N-Formyl-L-glutamate + 5,6,7,8-Tetrahydrofolate  (cytoplasm)
   Genes: HMPREF1396_RS08545 or WP_001931525.1

8. TetrahydrofolateL-glutamate gamma-ligase (ADP-forming), EC 6.3.2.17
   ATP + L-glutamate + 5,6,7,8-Tetrahydrofolate → ADP + proton + hydrogenphosphate + Tetrahydrofolyl-[Glu](2)  (cytoplasm)
   Genes: 1159024.3.1418_11_19.peg

9. Glutamate formiminotransferase (EC 2.1.2.5) @ Glutamate formyltransferase
   5-Formiminotetrahydrofolate + L-glutamate ⇌ N-Formimidoyl-L-glutamate + proton + 5,6,7,8-Tetrahydrofolate  (cytoplasm)
   Genes: HMPREF1396_RS08545 or WP_001931525.1

10. dihydropteroate synthase, EC 2.5.1.15
   2-Amino-4-hydroxy-6-hydroxymethyl-7,8-dihydropteridine diphosphate + 4-Aminobenzoate → Dihydropteroate + Diphosphate  (cytoplasm)
   Genes: 1159024.3.1169_13.peg

11. Folylpolyglutamate Synthetase (10Fthf), EC 6.3.2.17
   10-Formyltetrahydrofolate + ATP + 4 L-glutamate → 10-formyltetrahydrofolate-[Glu](5) + ADP + 3 Water + proton + hydrogenphosphate  (cytoplasm)
   Genes: HMPREF1396_RS05485 and HMPREF1396_RS05485

12. Meso-diaminopimelate D-dehydrogenase, EC 1.4.1.16
   meso-2,6-Diaminoheptanedioate + Water + Nicotinamide adenine dinucleotide phosphate ⇌ proton + L-2-Amino-6-oxopimelate + Nicotinamide adenine dinucleotide phosphate - reduced + Ammonium  (cytoplasm)
   Genes: 1159024.3.777.peg

13. Dihydroneopterin triphosphate pyrophosphatase, EC 3.6.1.-
   7,8-dihydroneopterin 3-triphosphate(4-) + Water → Dihydroneopterin monophosphate + proton + Diphosphate  (cytoplasm)

14. Dihydroneopterin monophosphate dephosphorylase, EC 3.6.1.-
   Dihydroneopterin monophosphate + Water → Dihydroneopterin + hydrogenphosphate  (cytoplasm)

15. dihydroneopterin aldolase, EC 4.1.2.25
   Dihydroneopterin → 2-Amino-4-hydroxy-6-hydroxymethyl-7,8-dihydropteridine + glycolaldehyde  (cytoplasm)
   Genes: 1159024.3.238_7.peg or 1159024.3.440_7.peg

16. 2-amino-4-hydroxy-6-hydroxymethyldihydropteridine diphosphokinase, EC 2.7.6.3
   2-Amino-4-hydroxy-6-hydroxymethyl-7,8-dihydropteridine + ATP → 2-Amino-4-hydroxy-6-hydroxymethyl-7,8-dihydropteridine diphosphate + AMP + proton  (cytoplasm)
   Genes: 1159024.3.657.peg

17. 5-Formethyltetrahydrofolate Cyclo-Ligase, EC 6.3.3.2
   5-formyltetrahydrofolate(2-) + ATP → ADP + 5,10-Methenyltetrahydrofolate + hydrogenphosphate  (cytoplasm)
   Genes: WP_001931308.1 or HMPREF1396_RS07485

18. Methenyltetrahydrofolate Cyclohydrolase, EC 3.5.4.9
   Water + 5,10-Methenyltetrahydrofolate ⇌ 10-Formyltetrahydrofolate + proton  (cytoplasm)
   Genes: HMPREF1396_RS03430 and HMPREF1396_RS03430

19. formyltetrahydrofolate deformylase, EC 3.5.1.10
   10-Formyltetrahydrofolate + Water → Formate + proton + 5,6,7,8-Tetrahydrofolate  (cytoplasm)
   Genes: HMPREF1396_RS02695 or WP_025448197.1

20. Methylenetetrahydrofolate Dehydrogenase (NADP), EC 1.5.1.5
   5,10-Methylenetetrahydrofolate + Nicotinamide adenine dinucleotide phosphate ⇌ 5,10-Methenyltetrahydrofolate + Nicotinamide adenine dinucleotide phosphate - reduced  (cytoplasm)
   Genes: HMPREF1396_RS03430 and HMPREF1396_RS03430

21. GTP 7, 8-8, 9-Dihydrolase, EC 3.5.4.16
   GTP + Water → Formamidopyrimidine nucleoside triphosphate  (cytoplasm)
   Genes: HMPREF1396_RS10165

22. Formamidopyrimidine Nucleoside Triphosphate 7, 8-8, 9-Dihydrolase, EC 3.5.4.16
   Formamidopyrimidine nucleoside triphosphate + Water → 2,5-Diaminopyrimidine nucleoside triphosphate + Formate + proton  (cytoplasm)
   Genes: HMPREF1396_RS10165

23. GTP 7, 8-8, 9-Dihydrolase, EC 3.5.4.16
   2,5-Diaminopyrimidine nucleoside triphosphate → 2,5-Diamino-6-(5-triphosphoryl-3,4-trihydroxy-2-oxopentyl)- amino-4-oxopyrimidine  (cytoplasm)
   Genes: HMPREF1396_RS10165

24. 2-Amino-4-Hydroxy-6- (Erythro-1, 2, 3-Trihydroxypropyl) Dihydropteridine Triphosphate 7, 8-8, 9-Dihydrolase, EC 3.5.4.16
   7,8-dihydroneopterin 3-triphosphate(4-) + Water → 2,5-Diamino-6-(5-triphosphoryl-3,4-trihydroxy-2-oxopentyl)- amino-4-oxopyrimidine  (cytoplasm)
   Genes: HMPREF1396_RS10165

25. 5-Methyltetrahydrofolate:NAD+ Oxidoreductase / Ec:1.5.1.20
   5-Methyltetrahydrofolate + Nicotinamide adenine dinucleotide ⇌ 2 proton + 5,10-Methylenetetrahydrofolate + Nicotinamide adenine dinucleotide - reduced  (cytoplasm)

Subsystem: Folate metabolism